One subsystem of faecalibacterium_taiwanense (brovolia/bacmodel), a genome-scale metabolic model of Faecalibacterium taiwanense: 5 reactions and 3 genes.

1. D-fructose-1,6-bisphosphate D-glyceraldehyde-3-phosphate-lyase (glycerone-phosphate-forming), EC 4.1.2.13
   D-fructose-1,6-bisphosphate ⇌ Glycerone-phosphate + Glyceraldehyde3-phosphate  (cytosol)
   Genes: scaffold6_size222276_4
   KEGG R01068; MetaNetX MNXR99459

2. Sedoheptulose 1,7-bisphosphate D-glyceraldehyde-3-phosphate-lyase, EC 4.1.2.13
   Sedoheptulose 1,7-bisphosphate ⇌ Glycerone-phosphate + D-Erythrose4-phosphate  (cytosol)
   Genes: scaffold6_size222276_4
   KEGG R01829; MetaNetX MNXR99461

3. D-Fructose 1-phosphate D-glyceraldehyde-3-phosphate-lyase, EC 4.1.2.13
   D-fructose-1-phosphate ⇌ Glycerone-phosphate + D-Glyceraldehyde  (cytosol)
   Genes: scaffold6_size222276_4
   KEGG R02568; MetaNetX MNXR99460

4. beta-D-fructose-1,6-bisphosphate D-glyceraldehyde-3-phosphate-lyase (glycerone-phosphate-forming), EC 4.1.2.13
   1,6-di-O-phosphonato-beta-D-fructofuranose ⇌ Glycerone-phosphate + Glyceraldehyde3-phosphate  (cytosol)
   Genes: scaffold6_size222276_4

5. ATP:Sedoheptulose 7-phosphate 1-phosphotransferase, EC 2.7.1.11
   ATP + Sedoheptulose7-phosphate → H+ + ADP + Sedoheptulose 1,7-bisphosphate  (cytosol)
   Genes: scaffold3_size318724_115 or scaffold6_size222276_145
   KEGG R01843; MetaNetX MNXR102510

Subsystem: sedoheptulose bisphosphate bypass